Purine and Pyrimidine Biosynthesis in an organism or community that the file does not name
Subsystem of sth (karynalysenko/systems_biology), a genome-scale metabolic model of an organism or community that the file does not name. It holds 20 reactions and 22 genes.
The model file names no subsystems; reactions are grouped by the subsystem or pathway that their identifiers have in BiGG, VMH, KEGG or MetaCyc, so a group may be only a fragment of its pathway.

1. yUMP synthetase
   alpha D Ribose 5 phosphate + Uracil <-> H2O + Pseudouridine 5 phosphate  (cytoplasm)
   Genes: CH8_1066 or CH8_1546 or CH8_1591 or CH8_0580 or CH8_0262 or CH8_0154 or CH8_0311

2. phosphoribosylglycinamide formyltransferase, EC 2.1.2.2
   10 Formyltetrahydrofolate + N1 5 Phospho D ribosyl glycinamide <-> N2 Formyl N1 5 phospho D ribosyl glycinamide + H + 5 6 7 8 Tetrahydrofolate  (cytoplasm)
   Genes: CH8_0062

3. phosphoribosylformylglycinamidine synthase, EC 6.3.5.3
   ATP + N2 Formyl N1 5 phospho D ribosyl glycinamide + L Glutamine + H2O -> ADP + 2 Formamido N1 5 phospho D ribosyl acetamidine + L Glutamate + 2 H + Phosphate  (cytoplasm)
   Genes: CH8_0059

4. phosphoribosylaminoimidazole synthase, EC 6.3.3.1
   ATP + 2 Formamido N1 5 phospho D ribosyl acetamidine -> ADP + 5 amino 1 5 phospho D ribosyl imidazole + H + Phosphate  (cytoplasm)
   Genes: CH8_0061

5. phosphoribosylaminoimidazolecarboxamide formyltransferase, EC 2.1.2.3
   10 Formyltetrahydrofolate + 5 Amino 1 5 Phospho D ribosyl imidazole 4 carboxamide <-> 5 Formamido 1 5 phospho D ribosyl imidazole 4 carboxamide + 5 6 7 8 Tetrahydrofolate  (cytoplasm)
   Genes: CH8_0063

6. IMP cyclohydrolase, EC 2.1.2.3, 3.5.4.10
   H2O + IMP <-> 5 Formamido 1 5 phospho D ribosyl imidazole 4 carboxamide  (cytoplasm)
   Genes: CH8_0063

7. CTP synthase (glutamine), EC 6.3.4.2
   ATP + L Glutamine + H2O + UTP -> ADP + CTP + L Glutamate + 2 H + Phosphate  (cytoplasm)
   Genes: CH8_0184

8. aspartate carbamoyltransferase, EC 2.1.3.2
   L Aspartate + Carbamoyl phosphate -> N Carbamoyl L aspartate + H + Phosphate  (cytoplasm)
   Genes: CH8_0583

9. dihydroorotase, EC 3.5.2.3
   S Dihydroorotate + H2O <-> N Carbamoyl L aspartate + H  (cytoplasm)
   Genes: CH8_1111

10. orotidine-5'-phosphate decarboxylase, EC 4.1.1.23
   H + Orotidine 5 phosphate -> CO2 + UMP  (cytoplasm)
   Genes: CH8_1038

11. orotate phosphoribosyltransferase, EC 2.4.2.10
   Orotidine 5 phosphate + Diphosphate <-> Orotate + 5 Phospho alpha D ribose 1 diphosphate  (cytoplasm)
   Genes: CH8_1039

12. fumarate dependent dihydroorotic dehydrogenase 1a, EC 1.3.98.1
   S Dihydroorotate + Fumarate <-> Orotate + Succinate  (cytoplasm)
   Genes: CH8_1267

13. glutamine phosphoribosyldiphosphate amidotransferase, EC 2.4.2.14
   L Glutamine + H2O + 5 Phospho alpha D ribose 1 diphosphate -> L Glutamate + Diphosphate + 5 Phospho beta D ribosylamine  (cytoplasm)
   Genes: CH8_0060

14. adenylosuccinate lyase, EC 4.3.2.2
   S 2 5 Amino 1 5 phospho D ribosyl imidazole 4 carboxamidosuccinate <-> 5 Amino 1 5 Phospho D ribosyl imidazole 4 carboxamide + Fumarate  (cytoplasm)

15. adenylsuccinate lyase, EC 4.3.2.2
   N6 1 2 Dicarboxyethyl AMP <-> AMP + Fumarate  (cytoplasm)

16. GMP synthase, EC 6.3.5.2
   ATP + L Glutamine + H2O + Xanthosine 5 phosphate -> AMP + L Glutamate + GMP + 2 H + Diphosphate  (cytoplasm)
   Genes: CH8_0961

17. guanylate kinase (GMP:dATP), EC 2.7.4.8
   dATP + GMP <-> dADP + GDP  (cytoplasm)
   Genes: CH8_1522

18. GMP reductase, EC 1.7.1.7
   GMP + 2 H + Nicotinamide adenine dinucleotide phosphate reduced -> IMP + NADP+ + Ammoniu  (cytoplasm)
   Genes: CH8_2150

19. adenylosuccinate synthase, EC 6.3.4.4
   L Aspartate + GTP + IMP -> N6 1 2 Dicarboxyethyl AMP + GDP + 2 H + Phosphate  (cytoplasm)
   Genes: CH8_2083

20. IMP dehydrogenase, EC 1.1.1.205
   H2O + IMP + NAD+ -> H + Nicotinamide adenine dinucleotide reduced + Xanthosine 5 phosphate  (cytoplasm)